Metabolic pathways - Staphylococcus aureus subsp. aureus ST228/18583 (MRSA) (part 2 of 6)
KEGG pathway sauy01100
Organism: Staphylococcus aureus subsp. aureus ST228/18583 (MRSA) (Prokaryotes > Bacteria > Bacilli > Staphylococcus)
Projected from a reference pathway through KEGG orthologs, so not all of it need apply to this organism.

[Histidine degradation, histidine => N-formiminoglutamate => glutamate (module M00045, complete in this genome)]
Step 4: N-Formimino-L-glutamate <=> N-Formyl-L-glutamate. Reaction R02286. No gene is listed for this step.
Step 5: N-Formyl-L-glutamate <=> L-Glutamate. Reaction R00525. No gene is listed for this step.
  Alternative to steps 4-5: N-Formimino-L-glutamate <=> L-Glutamate. N-Formimino-L-glutamate + H2O <=> L-Glutamate + Formamide (R02285, EC 3.5.3.8). Catalysed by formiminoglutamase: hutG (SAI8T7_1017250).

[Glycine cleavage system (module M00621, complete in this genome)]
Step 1: Glycine + Lipoylprotein <=> [Protein]-S8-aminomethyldihydrolipoyllysine + CO2 (R03425, EC 1.4.4.2). Catalysed by glycine cleavage system P protein (glycine dehydrogenase) subunit 1: gcvPA (SAI8T7_1011160); glycine cleavage system P protein (glycine dehydrogenase) subunit 2: gcvPB (SAI8T7_1011150).
Step 2: [Protein]-S8-aminomethyldihydrolipoyllysine + Tetrahydrofolate <=> Dihydrolipoylprotein + 5,10-Methylenetetrahydrofolate + Ammonia (R04125, EC 2.1.2.10). Catalysed by glycine cleavage system T protein (aminomethyltransferase): gcvT (SAI8T7_1011170).
Step 3: Dihydrolipoylprotein <=> Lipoylprotein. Dihydrolipoylprotein + NAD+ <=> Lipoylprotein + NADH + H+ (R03815, EC 1.8.1.4). Catalysed by dihydrolipoyl dehydrogenase: pdhD, SAI8T7_1011050.
Step 4: From the substrate of step 2: Glycine + Tetrahydrofolate <=> Ammonia + 5,10-Methylenetetrahydrofolate. Glycine + Tetrahydrofolate + NAD+ <=> 5,10-Methylenetetrahydrofolate + Ammonia + CO2 + NADH + H+ (R01221, EC 1.4.1.27). Catalysed by glycine cleavage system P protein (glycine dehydrogenase) subunit 1: gcvPA; glycine cleavage system P protein (glycine dehydrogenase) subunit 2: gcvPB; dihydrolipoyl dehydrogenase: pdhD, SAI8T7_1011050; glycine cleavage system T protein (aminomethyltransferase): gcvT.

[Leucine biosynthesis, 2-oxoisovalerate => 2-oxoisocaproate (module M00432, complete in this genome)]
Step 1: 3-Methyl-2-oxobutanoic acid + Acetyl-CoA <=> alpha-Isopropylmalate. alpha-Isopropylmalate + CoA <=> Acetyl-CoA + 3-Methyl-2-oxobutanoic acid + H2O (R01213, EC 2.3.3.13). Catalysed by 2-isopropylmalate synthase: SAI8T7_1006860, leuA (SAI8T7_1015100).
Step 2: alpha-Isopropylmalate => (2R,3S)-3-Isopropylmalate. alpha-Isopropylmalate <=> 2-Isopropylmaleate + H2O (R03968, EC 4.2.1.33). Catalysed by 3-isopropylmalate/(R)-2-methylmalate dehydratase large subunit: leuC (SAI8T7_1015120); 3-isopropylmalate/(R)-2-methylmalate dehydratase small subunit: leuD (SAI8T7_1015130). Then: (2R,3S)-3-Isopropylmalate <=> 2-Isopropylmaleate + H2O (R04001, EC 4.2.1.33). Catalysed by 3-isopropylmalate/(R)-2-methylmalate dehydratase large subunit: leuC; 3-isopropylmalate/(R)-2-methylmalate dehydratase small subunit: leuD.
Step 3: (2R,3S)-3-Isopropylmalate <=> 4-Methyl-2-oxopentanoate. (2R,3S)-3-Isopropylmalate + NAD+ <=> (2S)-2-Isopropyl-3-oxosuccinate + NADH + H+ (R04426, EC 1.1.1.85). Catalysed by 3-isopropylmalate dehydrogenase: leuB (SAI8T7_1015110). Then: 4-Methyl-2-oxopentanoate + CO2 <=> (2S)-2-Isopropyl-3-oxosuccinate (R01652). Non-enzymatic.

[Fatty acid biosynthesis, initiation (module M00082, complete in this genome)]
Step 1: Acetyl-CoA <=> Malonyl-CoA. ATP + Acetyl-CoA + HCO3- <=> ADP + Orthophosphate + Malonyl-CoA (R00742, EC 6.4.1.2). Catalysed by acetyl-CoA carboxylase, biotin carboxylase subunit: accC (SAI8T7_1011090), SAI8T7_1011680; acetyl-CoA carboxylase carboxyl transferase subunit alpha: accA (SAI8T7_1012400); acetyl-CoA carboxylase carboxyl transferase subunit beta: accD (SAI8T7_1012410); acetyl-CoA carboxylase biotin carboxyl carrier protein: accB (SAI8T7_1011100).
Step 2: Malonyl-CoA <=> Malonyl-[acyl-carrier protein]. Malonyl-CoA + Acyl-carrier protein <=> CoA + Malonyl-[acyl-carrier protein] (R01626, EC 2.3.1.39). Catalysed by [acyl-carrier-protein] S-malonyltransferase: fabD (SAI8T7_1008780).
Step 3: From the substrate of step 1: Acetyl-CoA <=> Acetyl-[acyl-carrier protein]. Reaction R01624. No gene is listed for this step.
Step 4: Acetyl-[acyl-carrier protein] + Malonyl-[acyl-carrier protein] <=> Acetoacetyl-[acp]. Acetyl-[acyl-carrier protein] + Malonyl-[acyl-carrier protein] <=> Acetoacetyl-[acp] + CO2 + Acyl-carrier protein (R04355, EC 2.3.1.179). Catalysed by 3-oxoacyl-[acyl-carrier-protein] synthase II: fabF (SAI8T7_1006910).
  Alternative to steps 3-4: Acetyl-CoA + Malonyl-[acyl-carrier protein] <=> Acetoacetyl-[acp]. Acetyl-CoA + Malonyl-[acyl-carrier protein] <=> Acetoacetyl-[acp] + CoA + CO2 (R10707, EC 2.3.1.180). Catalysed by 3-oxoacyl-[acyl-carrier-protein] synthase III: fabH (SAI8T7_1006900).

[UDP-L-FucNAc biosynthesis, UDP-GlcNAc => UDP-L-FucNAc (module M00923, complete in this genome)]
Step 1: UDP-N-acetyl-alpha-D-glucosamine <=> UDP-2-acetamido-2,6-dideoxy-beta-L-arabino-hexos-4-ulose. UDP-N-acetyl-alpha-D-glucosamine <=> UDP-2-acetamido-2,6-dideoxy-beta-L-arabino-hexos-4-ulose + H2O (R09697, EC 4.2.1.115). Catalysed by UDP-N-acetylglucosamine 4,6-dehydratase: capE (SAI8T7_1001080).
Step 2: UDP-2-acetamido-2,6-dideoxy-beta-L-arabino-hexos-4-ulose <=> UDP-2-acetamido-2,6-dideoxy-beta-L-lyxo-4-hexulose (R12553, EC 1.1.1.367). Catalysed by UDP-2-acetamido-2,6-beta-L-arabino-hexul-4-ose reductase: SAI8T7_1001090.
Step 3: UDP-2-acetamido-2,6-dideoxy-beta-L-lyxo-4-hexulose <=> UDP-2-acetamido-2,6-dideoxy-beta-L-talose. UDP-2-acetamido-2,6-dideoxy-beta-L-lyxo-4-hexulose + NADPH + H+ <=> UDP-2-acetamido-2,6-dideoxy-beta-L-talose + NADP+ (R12552, EC 1.1.1.367). Catalysed by UDP-2-acetamido-2,6-beta-L-arabino-hexul-4-ose reductase: SAI8T7_1001090.
Step 4: UDP-2-acetamido-2,6-dideoxy-beta-L-talose <=> UDP-N-acetyl-beta-L-fucosamine (R10676, EC 5.1.3.28). Catalysed by UDP-N-acetyl-L-fucosamine synthase: capG (SAI8T7_1001100).

[Proline metabolism (module M00972, complete in this genome)]
Step 1: L-Ornithine <=> L-Glutamate 5-semialdehyde. L-Ornithine + 2-Oxoglutarate <=> L-Glutamate 5-semialdehyde + L-Glutamate (R00667, EC 2.6.1.13). Catalysed by ornithine--oxo-acid transaminase: rocD1 (SAI8T7_1001350), rocD (SAI8T7_1006690).
Step 2: L-Glutamate 5-semialdehyde <=> (S)-1-Pyrroline-5-carboxylate. L-Glutamate 5-semialdehyde <=> (S)-1-Pyrroline-5-carboxylate + H2O (R03314). Non-enzymatic.
Step 3: (S)-1-Pyrroline-5-carboxylate <=> L-Proline. L-Proline + NAD+ <=> (S)-1-Pyrroline-5-carboxylate + NADH + H+ (R01248, EC 1.5.1.2). Catalysed by pyrroline-5-carboxylate reductase: proC (SAI8T7_1010920). Alternatively: L-Proline + NADP+ <=> (S)-1-Pyrroline-5-carboxylate + NADPH + H+ (R01251, EC 1.5.1.2). Catalysed by pyrroline-5-carboxylate reductase: proC.
Step 4: L-Proline <=> (S)-1-Pyrroline-5-carboxylate. L-Proline + Quinone <=> (S)-1-Pyrroline-5-carboxylate + Hydroquinone (R01253, EC 1.5.5.2). Catalysed by proline dehydrogenase: SAI8T7_1012980.

[Thiamine salvage pathway, HMP/HET => TMP (module M00899, complete in this genome)]
Step 1: 5-(2-Hydroxyethyl)-4-methylthiazole <=> 4-Methyl-5-(2-phosphooxyethyl)thiazole. ATP + 5-(2-Hydroxyethyl)-4-methylthiazole <=> ADP + 4-Methyl-5-(2-phosphooxyethyl)thiazole (R04448, EC 2.7.1.50). Catalysed by hydroxyethylthiazole kinase: thiM (SAI8T7_1015400).
Step 2: New starting compound: 4-Amino-5-hydroxymethyl-2-methylpyrimidine <=> 4-Amino-2-methyl-5-(phosphooxymethyl)pyrimidine. ATP + 4-Amino-5-hydroxymethyl-2-methylpyrimidine <=> ADP + 4-Amino-2-methyl-5-(phosphooxymethyl)pyrimidine (R03471, EC 2.7.1.49). Catalysed by hydroxymethylpyrimidine/phosphomethylpyrimidine kinase: thiD (SAI8T7_1015410).
Step 3: 4-Amino-2-methyl-5-(phosphooxymethyl)pyrimidine <=> 4-Amino-5-hydroxymethyl-2-methylpyrimidine diphosphate. ATP + 4-Amino-2-methyl-5-(phosphooxymethyl)pyrimidine <=> ADP + 4-Amino-5-hydroxymethyl-2-methylpyrimidine diphosphate (R04509, EC 2.7.4.7). Catalysed by hydroxymethylpyrimidine/phosphomethylpyrimidine kinase: thiD.
Step 4: 4-Amino-5-hydroxymethyl-2-methylpyrimidine diphosphate + 4-Methyl-5-(2-phosphooxyethyl)thiazole <=> Thiamin monophosphate. 4-Amino-5-hydroxymethyl-2-methylpyrimidine diphosphate + 4-Methyl-5-(2-phosphooxyethyl)thiazole <=> Diphosphate + Thiamin monophosphate (R03223, EC 2.5.1.3). Catalysed by thiamine-phosphate pyrophosphorylase: thiE (SAI8T7_1015390).

[C10-C20 isoprenoid biosynthesis, bacteria (module M00364, complete in this genome)]
Step 1: Dimethylallyl diphosphate + Isopentenyl diphosphate <=> Geranyl diphosphate. Dimethylallyl diphosphate + Isopentenyl diphosphate <=> Diphosphate + Geranyl diphosphate (R01658, EC 2.5.1.1). Catalysed by geranylgeranyl diphosphate synthase, type II: ispA (SAI8T7_1011070).
Step 2: Geranyl diphosphate + Isopentenyl diphosphate <=> trans,trans-Farnesyl diphosphate. Geranyl diphosphate + Isopentenyl diphosphate <=> Diphosphate + trans,trans-Farnesyl diphosphate (R02003, EC 2.5.1.10). Catalysed by geranylgeranyl diphosphate synthase, type II: ispA.
Step 3: trans,trans-Farnesyl diphosphate + Isopentenyl diphosphate <=> Geranylgeranyl diphosphate. trans,trans-Farnesyl diphosphate + Isopentenyl diphosphate <=> Diphosphate + Geranylgeranyl diphosphate (R02061, EC 2.5.1.29). Catalysed by geranylgeranyl diphosphate synthase, type II: ispA.

[UDP-Glc biosynthesis, Glc => UDP-Glc (module M00549, complete in this genome)]
Step 1: alpha-D-Glucose <=> alpha-D-Glucose 6-phosphate. Reaction R01786 (glcK), as in step 1 of module M00001.
Step 2: alpha-D-Glucose 6-phosphate <=> D-Glucose 1-phosphate. D-Glucose 1-phosphate <=> alpha-D-Glucose 6-phosphate (R00959, EC 5.4.2.2). Catalysed by phosphoglucomutase: SAI8T7_1018530.
Step 3: D-Glucose 1-phosphate <=> UDP-glucose. UTP + D-Glucose 1-phosphate <=> Diphosphate + UDP-glucose (R00289, EC 2.7.7.9). Catalysed by UTP--glucose-1-phosphate uridylyltransferase: gtaB (SAI8T7_1018580).

[Betaine biosynthesis, choline => betaine (module M00555, complete in this genome)]
Step 1: Choline <=> Betaine aldehyde. Choline + Acceptor <=> Betaine aldehyde + Reduced acceptor (R01025, EC 1.1.99.1). Catalysed by choline dehydrogenase: SAI8T7_1019480.
Step 2: Betaine aldehyde <=> Betaine. Betaine aldehyde + NAD+ + H2O <=> Betaine + NADH + 2 H+ (R02565, EC 1.2.1.8). Catalysed by betaine-aldehyde dehydrogenase: gbsA (SAI8T7_1019490). Alternatively: Betaine aldehyde + NADP+ + H2O <=> Betaine + NADPH + 2 H+ (R02566, EC 1.2.1.8). Catalysed by betaine-aldehyde dehydrogenase: gbsA.

[Pyruvate oxidation, pyruvate => acetyl-CoA (module M00307, complete in this genome)]
Step 1: Pyruvate + Thiamin diphosphate => 2-(alpha-Hydroxyethyl)thiamine diphosphate. Pyruvate + Thiamin diphosphate <=> 2-(alpha-Hydroxyethyl)thiamine diphosphate + CO2 (R00014, EC 1.2.4.1, 2.2.1.6). Catalysed by pyruvate dehydrogenase E1 component subunit alpha: pdhA (SAI8T7_1007770); pyruvate dehydrogenase E1 component subunit beta: pdhB (SAI8T7_1007780); acetolactate synthase I/II/III large subunit: ilvB (SAI8T7_1015080), alsS (SAI8T7_1016410).
Step 2: 2-(alpha-Hydroxyethyl)thiamine diphosphate + Enzyme N6-(lipoyl)lysine <=> [Dihydrolipoyllysine-residue acetyltransferase] S-acetyldihydrolipoyllysine + Thiamin diphosphate (R03270, EC 1.2.4.1). Catalysed by pyruvate dehydrogenase E1 component subunit alpha: pdhA; pyruvate dehydrogenase E1 component subunit beta: pdhB.
Step 3: [Dihydrolipoyllysine-residue acetyltransferase] S-acetyldihydrolipoyllysine => Acetyl-CoA + Enzyme N6-(dihydrolipoyl)lysine. Acetyl-CoA + Enzyme N6-(dihydrolipoyl)lysine <=> CoA + [Dihydrolipoyllysine-residue acetyltransferase] S-acetyldihydrolipoyllysine (R02569, EC 2.3.1.12). Catalysed by pyruvate dehydrogenase E2 component (dihydrolipoyllysine-residue acetyltransferase): pdhC (SAI8T7_1007790).
  Alternative to steps 1-3: Pyruvate <=> Acetyl-CoA. Pyruvate + CoA + NAD+ <=> Acetyl-CoA + CO2 + NADH + H+ (R00209, EC 1.2.1.104). Catalysed by pyruvate dehydrogenase E1 component subunit alpha: pdhA; pyruvate dehydrogenase E1 component subunit beta: pdhB; dihydrolipoyl dehydrogenase: pdhD, SAI8T7_1011050; pyruvate dehydrogenase E2 component (dihydrolipoyllysine-residue acetyltransferase): pdhC. Alternatively: 2 Reduced ferredoxin + Acetyl-CoA + CO2 + 2 H+ <=> 2 Oxidized ferredoxin + Pyruvate + CoA (R01196, EC 1.2.7.11). Catalysed by 2-oxoglutarate/2-oxoacid ferredoxin oxidoreductase subunit alpha: SAI8T7_1009280; 2-oxoglutarate/2-oxoacid ferredoxin oxidoreductase subunit beta: SAI8T7_1009290.
Step 4: Enzyme N6-(dihydrolipoyl)lysine <=> Enzyme N6-(lipoyl)lysine. Reaction R07618 (pdhD, SAI8T7_1011050), as in step 6 of module M00009.

[Arginine biosynthesis, ornithine => arginine (module M00844, complete in this genome)]
Step 1: Carbamoyl phosphate + L-Ornithine <=> L-Citrulline. Carbamoyl phosphate + L-Ornithine <=> Orthophosphate + L-Citrulline (R01398, EC 2.1.3.3). Catalysed by ornithine carbamoyltransferase: argF (SAI8T7_1008300), arcB (SAI8T7_1019690).
Step 2: L-Citrulline + L-Aspartate <=> N-(L-Arginino)succinate. ATP + L-Citrulline + L-Aspartate <=> AMP + Diphosphate + N-(L-Arginino)succinate (R01954, EC 6.3.4.5). Catalysed by argininosuccinate synthase: argG (SAI8T7_1006730).
Step 3: N-(L-Arginino)succinate <=> L-Arginine + Fumarate. N-(L-Arginino)succinate <=> Fumarate + L-Arginine (R01086, EC 4.3.2.1). Catalysed by argininosuccinate lyase: argH (SAI8T7_1006720).

[Staphyloferrin A biosynthesis, L-ornithine => staphyloferrin A (module M00876, complete in this genome)]
Step 1: L-Ornithine <=> D-Ornithine (R00672, EC 5.1.1.12). Catalysed by ornithine racemase: SAI8T7_1016180.
Step 2: D-Ornithine + Citrate <=> N5-Citryl-D-ornithine. D-Ornithine + Citrate + ATP <=> N5-Citryl-D-ornithine + AMP + Diphosphate (R12353, EC 6.3.2.58). Catalysed by D-ornithine---citrate ligase: SAI8T7_1016210.
Step 3: N5-Citryl-D-ornithine + Citrate <=> Staphyloferrin A. N5-Citryl-D-ornithine + Citrate + ATP <=> Staphyloferrin A + AMP + Diphosphate (R12354, EC 6.3.2.57). Catalysed by staphyloferrin A synthase: SAI8T7_1016190.

[Lipoic acid biosynthesis, animals and bacteria, octanoyl-ACP => dihydrolipoyl-H => dihydrolipoyl-E2 (module M00883, complete in this genome)]
Step 1: Octanoyl-[acp] <=> [Glycine cleavage system H]-N6-octanoyl-L-lysine. Octanoyl-[acp] + Glycine cleavage system H <=> [Glycine cleavage system H]-N6-octanoyl-L-lysine + Acyl-carrier protein (R12428, EC 2.3.1.181). Catalysed by lipoyl(octanoyl) transferase: lipM (SAI8T7_1011140).
Step 2: [Glycine cleavage system H]-N6-octanoyl-L-lysine <=> Dihydrolipoylprotein. [Glycine cleavage system H]-N6-octanoyl-L-lysine + [Fe-S] cluster scaffold protein carrying a [4Fe-4S]2+ cluster + 2 S-Adenosyl-L-methionine + 2 Reduced [2Fe-2S] ferredoxin + 8 H+ <=> Dihydrolipoylprotein + [Fe-S] cluster scaffold protein + 2 Hydrogen sulfide + 4 Fe2+ + 2 L-Methionine + 2 5'-Deoxyadenosine + 2 Oxidized [2Fe-2S] ferredoxin (R12424, EC 2.8.1.8). Catalysed by lipoyl synthase: lipA (SAI8T7_1006510).
Step 3: Dihydrolipoylprotein <=> Enzyme N6-(dihydrolipoyl)lysine. Dihydrolipoylprotein + Lipoyl-carrier protein E2 <=> Glycine cleavage system H + Enzyme N6-(dihydrolipoyl)lysine (R12432, EC 2.3.1.204). Catalysed by lipoyl-[GcvH]:protein N-lipoyltransferase: lipL (SAI8T7_1004540).

[Staphylopine biosynthesis, L-histidine => staphylopine (module M00949, complete in this genome)]
Step 1: L-Histidine <=> D-Histidine (R12313, EC 5.1.1.24). Catalysed by histidine racemase: SAI8T7_1018380.
Step 2: D-Histidine <=> (2S)-2-Amino-4-{[(1R)-1-carboxy-2-(1H-imidazol-4-yl)ethyl]amino}butanoate. S-Adenosyl-L-methionine + D-Histidine <=> (2S)-2-Amino-4-{[(1R)-1-carboxy-2-(1H-imidazol-4-yl)ethyl]amino}butanoate + 5'-Methylthioadenosine (R12341, EC 2.5.1.152). Catalysed by histidine 2-aminobutanoyltransferase: SAI8T7_1018370.
Step 3: (2S)-2-Amino-4-{[(1R)-1-carboxy-2-(1H-imidazol-4-yl)ethyl]amino}butanoate <=> Staphylopine. Staphylopine + NADP+ + H2O <=> (2S)-2-Amino-4-{[(1R)-1-carboxy-2-(1H-imidazol-4-yl)ethyl]amino}butanoate + Pyruvate + NADPH + H+ (R12237, EC 1.5.1.52). Catalysed by staphylopine/pseudopaline/yersinopine dehydrogenase: SAI8T7_1018360.

[Cysteine biosynthesis, serine => cysteine (module M00021, complete in this genome)]
Step 1: L-Serine <=> O-Acetyl-L-serine. L-Serine + Acetyl-CoA <=> O-Acetyl-L-serine + CoA (R00586, EC 2.3.1.30). Catalysed by serine O-acetyltransferase: cysE (SAI8T7_1004050).
Step 2: O-Acetyl-L-serine + Hydrogen sulfide <=> L-Cysteine. O-Acetyl-L-serine + Hydrogen sulfide <=> L-Cysteine + Acetate (R00897, EC 2.5.1.47). Catalysed by cysteine synthase: cysK (SAI8T7_1003800).

[Phosphate acetyltransferase-acetate kinase pathway, acetyl-CoA => acetate (module M00579, complete in this genome)]
Step 1: Acetyl-CoA <=> Acetyl phosphate. Acetyl-CoA + Orthophosphate <=> CoA + Acetyl phosphate (R00230, EC 2.3.1.8). Catalysed by phosphate acetyltransferase: pta (SAI8T7_1004530).
Step 2: Acetyl phosphate <=> Acetate. ATP + Acetate <=> ADP + Acetyl phosphate (R00315, EC 2.7.2.1). Catalysed by acetate kinase: ackA (SAI8T7_1012500).

[UDP-ManNAcA biosynthesis, UDP-GlcNAc => UDP-ManNAcA (module M01014, complete in this genome)]
Step 1: UDP-N-acetyl-alpha-D-glucosamine <=> UDP-N-acetyl-D-mannosamine (R00420, EC 5.1.3.14). Catalysed by UDP-N-acetylglucosamine 2-epimerase (non-hydrolysing): capP (SAI8T7_1001190), mnaA (SAI8T7_1015530).
Step 2: UDP-N-acetyl-D-mannosamine <=> UDP-N-acetyl-D-mannosaminouronate. UDP-N-acetyl-D-mannosamine + 2 NAD+ + H2O <=> UDP-N-acetyl-D-mannosaminouronate + 2 NADH + 2 H+ (R03317, EC 1.1.1.336). Catalysed by UDP-N-acetyl-D-mannosaminuronic acid dehydrogenase: capO (SAI8T7_1001180).

[Valine/isoleucine biosynthesis, pyruvate => valine / 2-oxobutanoate => isoleucine (module M00019, partly present)]
Step 1: Pyruvate <=> (S)-2-Acetolactate. (S)-2-Acetolactate + CO2 <=> 2 Pyruvate (R00226, EC 2.2.1.6). Catalysed by acetolactate synthase I/II/III large subunit: ilvB, alsS.
Step 2: (S)-2-Acetolactate <=> 3-Hydroxy-3-methyl-2-oxobutanoic acid (R05071, EC 1.1.1.86). Catalysed by ketol-acid reductoisomerase: ilvC (SAI8T7_1015090).
Step 3: 3-Hydroxy-3-methyl-2-oxobutanoic acid => (R)-2,3-Dihydroxy-3-methylbutanoate. (R)-2,3-Dihydroxy-3-methylbutanoate + NADP+ <=> 3-Hydroxy-3-methyl-2-oxobutanoic acid + NADPH + H+ (R04440, EC 1.1.1.86). Catalysed by ketol-acid reductoisomerase: ilvC.
  Alternative to steps 2-3: (S)-2-Acetolactate => (R)-2,3-Dihydroxy-3-methylbutanoate. (R)-2,3-Dihydroxy-3-methylbutanoate + NADP+ <=> (S)-2-Acetolactate + NADPH + H+ (R04439, EC 1.1.1.86). Catalysed by ketol-acid reductoisomerase: ilvC.
Step 4: (R)-2,3-Dihydroxy-3-methylbutanoate <=> 3-Methyl-2-oxobutanoic acid. (R)-2,3-Dihydroxy-3-methylbutanoate <=> 3-Methyl-2-oxobutanoic acid + H2O (R04441, EC 4.2.1.9). Catalysed by dihydroxy-acid dehydratase: ilvD (SAI8T7_1015070).
Step 5: 3-Methyl-2-oxobutanoic acid <=> L-Valine. L-Valine + 2-Oxoglutarate <=> 3-Methyl-2-oxobutanoic acid + L-Glutamate (R01214, EC 2.6.1.42). Catalysed by branched-chain amino acid aminotransferase: ilvE (SAI8T7_1004240).
Step 6: New starting compound: 2-Oxobutanoate <=> (S)-2-Aceto-2-hydroxybutanoate. Pyruvate + 2-Oxobutanoate <=> (S)-2-Aceto-2-hydroxybutanoate + CO2 (R08648, EC 2.2.1.6). Catalysed by acetolactate synthase I/II/III large subunit: ilvB, alsS.
Step 7: (S)-2-Aceto-2-hydroxybutanoate <=> (R)-3-Hydroxy-3-methyl-2-oxopentanoate (R05069, EC 1.1.1.86). Catalysed by ketol-acid reductoisomerase: ilvC.
Step 8: (R)-3-Hydroxy-3-methyl-2-oxopentanoate => (R)-2,3-Dihydroxy-3-methylpentanoate. (R)-2,3-Dihydroxy-3-methylpentanoate + NADP+ <=> (R)-3-Hydroxy-3-methyl-2-oxopentanoate + NADPH + H+ (R05068, EC 1.1.1.86). Catalysed by ketol-acid reductoisomerase: ilvC.
Step 9: (R)-2,3-Dihydroxy-3-methylpentanoate <=> (S)-3-Methyl-2-oxopentanoic acid. (R)-2,3-Dihydroxy-3-methylpentanoate <=> (S)-3-Methyl-2-oxopentanoic acid + H2O (R05070, EC 4.2.1.9). Catalysed by dihydroxy-acid dehydratase: ilvD.
Step 10: (S)-3-Methyl-2-oxopentanoic acid <=> L-Isoleucine. L-Isoleucine + 2-Oxoglutarate <=> (S)-3-Methyl-2-oxopentanoic acid + L-Glutamate (R02199, EC 2.6.1.42). Catalysed by branched-chain amino acid aminotransferase: ilvE.

[De novo purine biosynthesis, PRPP + glutamine => IMP (module M00048, partly present)]
Step 1: 5-Phospho-alpha-D-ribose 1-diphosphate + L-Glutamine <=> 5-Phosphoribosylamine. 5-Phosphoribosylamine + Diphosphate + L-Glutamate <=> L-Glutamine + 5-Phospho-alpha-D-ribose 1-diphosphate + H2O (R01072, EC 2.4.2.14). Catalysed by amidophosphoribosyltransferase: purF (SAI8T7_1007590).
Step 2: 5-Phosphoribosylamine <=> 5'-Phosphoribosylglycinamide. ATP + 5-Phosphoribosylamine + Glycine <=> ADP + Orthophosphate + 5'-Phosphoribosylglycinamide (R04144, EC 6.3.4.13). Catalysed by phosphoribosylamine---glycine ligase: purD (SAI8T7_1007630).
Step 3: 5'-Phosphoribosylglycinamide <=> 5'-Phosphoribosyl-N-formylglycinamide. 10-Formyltetrahydrofolate + 5'-Phosphoribosylglycinamide <=> Tetrahydrofolate + 5'-Phosphoribosyl-N-formylglycinamide (R04325, EC 2.1.2.2). Catalysed by phosphoribosylglycinamide formyltransferase 1: purN (SAI8T7_1007610).
Step 4: 5'-Phosphoribosyl-N-formylglycinamide <=> 2-(Formamido)-N1-(5'-phosphoribosyl)acetamidine. ATP + 5'-Phosphoribosyl-N-formylglycinamide + L-Glutamine + H2O <=> ADP + Orthophosphate + 2-(Formamido)-N1-(5'-phosphoribosyl)acetamidine + L-Glutamate (R04463, EC 6.3.5.3). Catalysed by phosphoribosylformylglycinamidine synthase subunit PurQ / glutaminase: SAI8T7_1007570; phosphoribosylformylglycinamidine synthase subunit PurL: purL (SAI8T7_1007580).
Step 5: 2-(Formamido)-N1-(5'-phosphoribosyl)acetamidine <=> Aminoimidazole ribotide. ATP + 2-(Formamido)-N1-(5'-phosphoribosyl)acetamidine <=> ADP + Orthophosphate + Aminoimidazole ribotide (R04208, EC 6.3.3.1). Catalysed by phosphoribosylformylglycinamidine cyclo-ligase: purM (SAI8T7_1007600).
Step 6: Aminoimidazole ribotide <=> 5-Carboxyamino-1-(5-phospho-D-ribosyl)imidazole. ATP + Aminoimidazole ribotide + HCO3- <=> ADP + Orthophosphate + 5-Carboxyamino-1-(5-phospho-D-ribosyl)imidazole (R07404, EC 6.3.4.18). Catalysed by 5-(carboxyamino)imidazole ribonucleotide synthase: purK (SAI8T7_1007550).
Step 7: 5-Carboxyamino-1-(5-phospho-D-ribosyl)imidazole <=> 1-(5-Phospho-D-ribosyl)-5-amino-4-imidazolecarboxylate (R07405, EC 5.4.99.18). Catalysed by 5-(carboxyamino)imidazole ribonucleotide mutase: SAI8T7_1007540.
Step 8: 1-(5-Phospho-D-ribosyl)-5-amino-4-imidazolecarboxylate <=> 1-(5'-Phosphoribosyl)-5-amino-4-(N-succinocarboxamide)-imidazole. ATP + 1-(5-Phospho-D-ribosyl)-5-amino-4-imidazolecarboxylate + L-Aspartate <=> ADP + Orthophosphate + 1-(5'-Phosphoribosyl)-5-amino-4-(N-succinocarboxamide)-imidazole (R04591, EC 6.3.2.6). Catalysed by phosphoribosylaminoimidazole-succinocarboxamide synthase: purC (SAI8T7_1007560).
Step 9: 1-(5'-Phosphoribosyl)-5-amino-4-(N-succinocarboxamide)-imidazole <=> 1-(5'-Phosphoribosyl)-5-amino-4-imidazolecarboxamide. 1-(5'-Phosphoribosyl)-5-amino-4-(N-succinocarboxamide)-imidazole <=> Fumarate + 1-(5'-Phosphoribosyl)-5-amino-4-imidazolecarboxamide (R04559, EC 4.3.2.2). Catalysed by adenylosuccinate lyase: purB.
Step 10: 1-(5'-Phosphoribosyl)-5-amino-4-imidazolecarboxamide <=> 1-(5'-Phosphoribosyl)-5-formamido-4-imidazolecarboxamide. 10-Formyltetrahydrofolate + 1-(5'-Phosphoribosyl)-5-amino-4-imidazolecarboxamide <=> Tetrahydrofolate + 1-(5'-Phosphoribosyl)-5-formamido-4-imidazolecarboxamide (R04560, EC 2.1.2.3). Catalysed by phosphoribosylaminoimidazolecarboxamide formyltransferase / IMP cyclohydrolase: SAI8T7_1007620.
Step 11: 1-(5'-Phosphoribosyl)-5-formamido-4-imidazolecarboxamide <=> IMP. IMP + H2O <=> 1-(5'-Phosphoribosyl)-5-formamido-4-imidazolecarboxamide (R01127, EC 3.5.4.10). Catalysed by phosphoribosylaminoimidazolecarboxamide formyltransferase / IMP cyclohydrolase: SAI8T7_1007620.

[Tetrahydrofolate biosynthesis, GTP => THF (module M00126, partly present)]
Step 1: GTP <=> Formamidopyrimidine nucleoside triphosphate. GTP + H2O <=> Formamidopyrimidine nucleoside triphosphate (R00428, EC 3.5.4.16). Catalysed by GTP cyclohydrolase IB: folE2 (SAI8T7_1004380).
Step 2: Formamidopyrimidine nucleoside triphosphate <=> 2,5-Diaminopyrimidine nucleoside triphosphate. Formamidopyrimidine nucleoside triphosphate + H2O <=> 2,5-Diaminopyrimidine nucleoside triphosphate + Formate (R05046, EC 3.5.4.16). Catalysed by GTP cyclohydrolase IB: folE2.
Step 3: 2,5-Diaminopyrimidine nucleoside triphosphate <=> 2,5-Diamino-6-(5'-triphosphoryl-3',4'-trihydroxy-2'-oxopentyl)-amino-4-oxopyrimidine (R05048, EC 3.5.4.16). Catalysed by GTP cyclohydrolase IB: folE2.
Step 4: 2,5-Diamino-6-(5'-triphosphoryl-3',4'-trihydroxy-2'-oxopentyl)-amino-4-oxopyrimidine <=> 7,8-Dihydroneopterin 3'-triphosphate. 7,8-Dihydroneopterin 3'-triphosphate + H2O <=> 2,5-Diamino-6-(5'-triphosphoryl-3',4'-trihydroxy-2'-oxopentyl)-amino-4-oxopyrimidine (R04639, EC 3.5.4.16). Catalysed by GTP cyclohydrolase IB: folE2.
Step 5: 7,8-Dihydroneopterin 3'-triphosphate <=> Dihydroneopterin phosphate. Reaction R04638. No gene is listed for this step.
Step 6: Dihydroneopterin phosphate <=> 7,8-Dihydroneopterin. Reaction R04621. No gene is listed for this step.
  Alternative to steps 5-6: 7,8-Dihydroneopterin 3'-triphosphate <=> 7,8-Dihydroneopterin. 7,8-Dihydroneopterin 3'-triphosphate + 3 H2O <=> 7,8-Dihydroneopterin + 3 Orthophosphate (R04620, EC 3.1.3.1). Catalysed by alkaline phosphatase: phoB (SAI8T7_1019620).
Step 7: 7,8-Dihydroneopterin <=> 6-(Hydroxymethyl)-7,8-dihydropterin. Reaction R03504. No gene is listed for this step.
Step 8: 6-(Hydroxymethyl)-7,8-dihydropterin <=> 6-Hydroxymethyl-7,8-dihydropterin diphosphate. Reaction R03503. No gene is listed for this step.
Step 9: From the product of step 7: 6-(Hydroxymethyl)-7,8-dihydropterin <=> Dihydropteroate. 6-(Hydroxymethyl)-7,8-dihydropterin + 4-Aminobenzoate <=> Dihydropteroate + H2O (R03066, EC 2.5.1.15). Catalysed by dihydropteroate synthase: folP (SAI8T7_1003810).
Step 10: From the product of step 8: 6-Hydroxymethyl-7,8-dihydropterin diphosphate <=> Dihydropteroate. 6-Hydroxymethyl-7,8-dihydropterin diphosphate + 4-Aminobenzoate <=> Diphosphate + Dihydropteroate (R03067, EC 2.5.1.15). Catalysed by dihydropteroate synthase: folP.
Step 11: Dihydropteroate <=> Dihydrofolate. ATP + Dihydropteroate + L-Glutamate <=> ADP + Orthophosphate + Dihydrofolate (R02237, EC 6.3.2.12, 6.3.2.17). Catalysed by dihydrofolate synthase / folylpolyglutamate synthase: folC (SAI8T7_1012060).
Step 12: Dihydrofolate <=> Tetrahydrofolate. Tetrahydrofolate + NAD+ <=> Dihydrofolate + NADH + H+ (R00936, EC 1.5.1.3). Catalysed by dihydrofolate reductase: folA (SAI8T7_1010320). Alternatively: Tetrahydrofolate + NADP+ <=> Dihydrofolate + NADPH + H+ (R00939, EC 1.5.1.3). Catalysed by dihydrofolate reductase: folA.

[Histidine biosynthesis, PRPP => histidine (module M00026, partly present)]
Step 1: 5-Phospho-alpha-D-ribose 1-diphosphate <=> 1-(5-Phospho-D-ribosyl)-ATP. 1-(5-Phospho-D-ribosyl)-ATP + Diphosphate <=> ATP + 5-Phospho-alpha-D-ribose 1-diphosphate (R01071, EC 2.4.2.17). Catalysed by ATP phosphoribosyltransferase: hisG (SAI8T7_1020090).
Step 2: 1-(5-Phospho-D-ribosyl)-ATP <=> Phosphoribosyl-AMP. 1-(5-Phospho-D-ribosyl)-ATP + H2O <=> Phosphoribosyl-AMP + Diphosphate (R04035, EC 3.6.1.31). Catalysed by phosphoribosyl-AMP cyclohydrolase / phosphoribosyl-ATP pyrophosphohydrolase: hisI (SAI8T7_1020020).
Step 3: Phosphoribosyl-AMP <=> 5-(5-Phospho-D-ribosylaminoformimino)-1-(5-phosphoribosyl)-imidazole-4-carboxamide. Phosphoribosyl-AMP + H2O <=> 5-(5-Phospho-D-ribosylaminoformimino)-1-(5-phosphoribosyl)-imidazole-4-carboxamide (R04037, EC 3.5.4.19). Catalysed by phosphoribosyl-AMP cyclohydrolase / phosphoribosyl-ATP pyrophosphohydrolase: hisI.
Step 4: 5-(5-Phospho-D-ribosylaminoformimino)-1-(5-phosphoribosyl)-imidazole-4-carboxamide <=> N-(5'-Phospho-D-1'-ribulosylformimino)-5-amino-1-(5''-phospho-D-ribosyl)-4-imidazolecarboxamide (R04640, EC 5.3.1.16). Catalysed by phosphoribosylformimino-5-aminoimidazole carboxamide ribotide isomerase: hisA (SAI8T7_1020040).
Step 5: N-(5'-Phospho-D-1'-ribulosylformimino)-5-amino-1-(5''-phospho-D-ribosyl)-4-imidazolecarboxamide <=> D-erythro-1-(Imidazol-4-yl)glycerol 3-phosphate. N-(5'-Phospho-D-1'-ribulosylformimino)-5-amino-1-(5''-phospho-D-ribosyl)-4-imidazolecarboxamide + L-Glutamine <=> D-erythro-1-(Imidazol-4-yl)glycerol 3-phosphate + 1-(5'-Phosphoribosyl)-5-amino-4-imidazolecarboxamide + L-Glutamate (R04558, EC 4.3.2.10). Catalysed by imidazole glycerol-phosphate synthase subunit HisF: hisF (SAI8T7_1020030); imidazole glycerol-phosphate synthase subunit HisH: hisH (SAI8T7_1020050).
Step 6: D-erythro-1-(Imidazol-4-yl)glycerol 3-phosphate <=> 3-(Imidazol-4-yl)-2-oxopropyl phosphate. D-erythro-1-(Imidazol-4-yl)glycerol 3-phosphate <=> 3-(Imidazol-4-yl)-2-oxopropyl phosphate + H2O (R03457, EC 4.2.1.19). Catalysed by imidazoleglycerol-phosphate dehydratase: hisB (SAI8T7_1020060).
Step 7: 3-(Imidazol-4-yl)-2-oxopropyl phosphate <=> L-Histidinol phosphate. L-Histidinol phosphate + 2-Oxoglutarate <=> 3-(Imidazol-4-yl)-2-oxopropyl phosphate + L-Glutamate (R03243, EC 2.6.1.9). Catalysed by histidinol-phosphate aminotransferase: hisC (SAI8T7_1005620), SAI8T7_1020070.
Step 8: L-Histidinol phosphate <=> L-Histidinol. Reaction R03013. No gene is listed for this step.
Step 9: L-Histidinol <=> L-Histidinal. L-Histidinol + NAD+ <=> L-Histidinal + NADH + H+ (R03012, EC 1.1.1.23). Catalysed by histidinol dehydrogenase: hisD (SAI8T7_1020080).
Step 10: L-Histidinal <=> L-Histidine. L-Histidinal + H2O + NAD+ <=> L-Histidine + NADH + H+ (R01163, EC 1.1.1.23). Catalysed by histidinol dehydrogenase: hisD.

[Heme biosynthesis, plants and bacteria, glutamate => heme (module M00121, partly present)]
Step 1: L-Glutamate <=> L-Glutamyl-tRNA(Glu). tRNA(Glu) + L-Glutamate + ATP <=> L-Glutamyl-tRNA(Glu) + Diphosphate + AMP (R05578, EC 6.1.1.24). Catalysed by nondiscriminating glutamyl-tRNA synthetase: gltX (SAI8T7_1004040).
Step 2: L-Glutamyl-tRNA(Glu) <=> (S)-4-Amino-5-oxopentanoate. Reaction R04109 (SAI8T7_1012160), as in step 1 of module M00926.
Step 3: (S)-4-Amino-5-oxopentanoate <=> 5-Aminolevulinate. Reaction R02272 (hemL1, hemL2), as in step 2 of module M00926.
Step 4: 5-Aminolevulinate <=> Porphobilinogen. Reaction R00036 (hemB), as in step 3 of module M00926.
Step 5: Porphobilinogen <=> Hydroxymethylbilane. Reaction R00084 (hemC), as in step 4 of module M00926.
Step 6: Hydroxymethylbilane <=> Uroporphyrinogen III. Reaction R03165 (hemD), as in step 5 of module M00926.
Step 7: Uroporphyrinogen III <=> Coproporphyrinogen III. Reaction R03197 (hemE), as in step 6 of module M00926.
Step 8: Coproporphyrinogen III <=> Protoporphyrinogen IX. Reaction R03220 or R06895. No gene is listed for this step.
Step 9: Protoporphyrinogen IX <=> Protoporphyrin. Protoporphyrinogen IX + 3 Oxygen <=> Protoporphyrin + 3 Hydrogen peroxide (R03222, EC 1.3.3.4). Catalysed by protoporphyrinogen/coproporphyrinogen III oxidase: hemY.
Step 10: Protoporphyrin <=> Heme. Protoporphyrin + Fe2+ <=> Heme + 2 H+ (R00310, EC 4.98.1.1). Catalysed by protoporphyrin/coproporphyrin ferrochelatase: hemH.

[Riboflavin biosynthesis, plants and bacteria, GTP => riboflavin/FMN/FAD (module M00125, partly present)]
Step 1: GTP <=> 2,5-Diamino-6-(5-phospho-D-ribosylamino)pyrimidin-4(3H)-one. GTP + 4 H2O <=> Formate + 2,5-Diamino-6-(5-phospho-D-ribosylamino)pyrimidin-4(3H)-one + 2 Orthophosphate (R00425, EC 3.5.4.25). Catalysed by 3,4-dihydroxy 2-butanone 4-phosphate synthase / GTP cyclohydrolase II: ribBA (SAI8T7_1012990).
Step 2: 2,5-Diamino-6-(5-phospho-D-ribosylamino)pyrimidin-4(3H)-one <=> 5-Amino-6-(5'-phosphoribosylamino)uracil. 2,5-Diamino-6-(5-phospho-D-ribosylamino)pyrimidin-4(3H)-one + H2O <=> 5-Amino-6-(5'-phosphoribosylamino)uracil + Ammonia (R03459, EC 3.5.4.26). Catalysed by diaminohydroxyphosphoribosylaminopyrimidine deaminase / 5-amino-6-(5-phosphoribosylamino)uracil reductase: SAI8T7_1013010.
